SRR9220424.asm1 (Gibbons-Lab/2021_microbiome_course_data): Alternate Carbon and Nitrogen source, Amines and Polyamines Metabolism
Organism: an organism or community that the file does not name
8 reactions and 3 genes.
The model file names no subsystems; reactions are grouped by the subsystem or pathway that their identifiers have in BiGG, VMH, KEGG or MetaCyc, so a group may be only a fragment of its pathway.

1. CHOLINE-SULFATASE-RXN, EC 3.1.6.6
   Choline sulfate + H2O → Choline + H+ + Sulfate  (cytosol)
   Genes: k79_434_8
   Rhea 20820, 20821; KEGG R01028; MetaNetX MNXR96704

2. Creatinase
   Creatine cytosol + H2O → Sarcosine + Urea  (cytosol)

3. Dimethylglycine dehydrogenase
   N,N-Dimethylglycine + H2O + Nicotinamide adenine dinucleotide ⇌ Formaldehyde + H+ + Nicotinamide adenine dinucleotide - reduced + Sarcosine  (cytosol)
   Genes: k79_114_20

4. Carnitine 3 dehydrogenase
   L-Carnitine + Nicotinamide adenine dinucleotide → 3 dehydrocarnitine + H+ + Nicotinamide adenine dinucleotide - reduced  (cytosol)

5. 3 oxoacid CoA transferase  Succinyl CoA dehydrocarnitine
   3 dehydrocarnitine + Succinyl-CoA → 3 dehydrocarnitine coenzyme A + Succinate  (cytosol)

6. Glycine betaine CoA C acetyltransferase
   Coenzyme A + 3 dehydrocarnitine coenzyme A ⇌ Acetyl-CoA + Glycine betaine coenzyme A  (cytosol)

7. Glycine betaine CoA thioesterase
   Glycine betaine coenzyme A + H2O → Coenzyme A + Glycine betaine + H+  (cytosol)

8. Glycine betaine demethylase
   Glycine betaine + H2O + O2 → N,N-Dimethylglycine + Formaldehyde + Hydrogen peroxide  (cytosol)
   Genes: k79_21_24